Pathway: Riboflavin metabolism - Pseudomonas sp. KU43P
KEGG pathway pskp00740
Organism: Pseudomonas sp. KU43P (Prokaryotes > Bacteria > other Gammaproteobacteria > Pseudomonas)
The steps and any description are KEGG's general ones. This genome's genes are matched to them by orthology.
Only part of this genome's gene assignments is listed here.
Class: Metabolism > Metabolism of cofactors and vitamins

## Reactions
  GTP => 2,5-Diamino-6-(5-phospho-D-ribosylamino)pyrimidin-4(3H)-one. GTP + 4 H2O <=> Formate + 2,5-Diamino-6-(5-phospho-D-ribosylamino)pyrimidin-4(3H)-one + 2 Orthophosphate (R00425, EC 3.5.4.25). Catalysed by GTP cyclohydrolase II: ribA (KU43P_47620); 3,4-dihydroxy 2-butanone 4-phosphate synthase / GTP cyclohydrolase II: ribB_1 (KU43P_33000), ribBA-1 (KU43P_47680).
  D-Ribulose 5-phosphate => L-3,4-Dihydroxybutan-2-one 4-phosphate. D-Ribulose 5-phosphate <=> L-3,4-Dihydroxybutan-2-one 4-phosphate + Formate (R07281, EC 4.1.99.12). Catalysed by 3,4-dihydroxy 2-butanone 4-phosphate synthase: ribB_2 (KU43P_47550); 3,4-dihydroxy 2-butanone 4-phosphate synthase / GTP cyclohydrolase II: ribB_1, ribBA-1.
  5-Amino-6-(1-D-ribitylamino)uracil + L-3,4-Dihydroxybutan-2-one 4-phosphate => 6,7-Dimethyl-8-(D-ribityl)lumazine. 5-Amino-6-(1-D-ribitylamino)uracil + L-3,4-Dihydroxybutan-2-one 4-phosphate <=> 6,7-Dimethyl-8-(D-ribityl)lumazine + 2 H2O + Orthophosphate (R04457, EC 2.5.1.78). Catalysed by 6,7-dimethyl-8-ribityllumazine synthase: ribH (KU43P_47670).
  Dimethylallyl phosphate + Reduced FMN => Prenylated FMNH2. Dimethylallyl phosphate + Reduced FMN <=> Prenylated FMNH2 + Orthophosphate (R11225, EC 2.5.1.129). Catalysed by flavin prenyltransferase: ubiX (KU43P_47380).
  FMN => Reduced FMN. Reduced FMN + NADP+ <=> FMN + NADPH + H+ (R05706, EC 1.5.1.38). Catalysed by FMN reductase: msuE (KU43P_30820).

## Modules complete in this genome
  Riboflavin biosynthesis, plants and bacteria, GTP => riboflavin/FMN/FAD (M00125)
